One subsystem of Model Exported from COBRA Toolbox (hongzhonglu/yeast_GEM_multi_omics_analysis), a genome-scale metabolic model of Saccharomyces cerevisiae S288C: 7 reactions and 3 genes.

- 4-(phosphonooxy)-L-threonine + H2O → 4-hydroxy-L-threonine + phosphate in the cytoplasm. 4-hydroxy-L-threonine synthase, encoded by THR4 [YCR053W].
- H2O + oxygen + pyridoxamine 5'-phosphate → ammonium + hydrogen peroxide + pyridoxal 5'-phosphate in the cytoplasm. pyridoxamine 5'-phosphate oxidase, encoded by PDX3 [YBR035C].
- oxygen + pyridoxine → hydrogen peroxide + pyridoxal in the cytoplasm. pyridoxine oxidase, encoded by PDX3 [YBR035C].
- ammonium + 2 H2O + 0.5 oxygen + pyridoxal → 2 hydrogen peroxide + pyridoxamine in the cytoplasm. pyridoxal oxidase, encoded by PDX3 [YBR035C].
- H2O + pyridoxamine 5'-phosphate → phosphate + pyridoxamine in the cytoplasm. pyridoxamine phosphatase, no gene assigned.
- ATP + pyridoxine → ADP + H+ + pyridoxine 5'-phosphate in the cytoplasm. pyridoxine kinase, encoded by BUD16 [YEL029C].
- oxygen + pyridoxine 5'-phosphate → hydrogen peroxide + pyridoxal 5'-phosphate in the cytoplasm. pyridoxine 5'-phosphate oxidase, encoded by PDX3 [YBR035C]. rxnDirection curated (PR #227)

Genes: THR4, PDX3, BUD16

Subsystem: Vitamin b6 metabolism